74426.49 (emmamglass/PATHGENN): Nicotinate and nicotinamide metabolism
Organism: Collinsella aerofaciens
15 reactions and 16 genes.
The model file names no subsystems; reactions are grouped by the subsystem or pathway that their identifiers have in BiGG, VMH, KEGG or MetaCyc, so a group may be only a fragment of its pathway.
Identifiers like gma:AciX8_2724 are KEGG genes, often of other species, which seem to stand in for this genome's matching genes.

- NAD + H2O => Nicotinamide ribonucleotide + AMP + 2 H+ in the cytosol. NAD diphosphatase (EC 3.6.1.22, 3.6.1.9), encoded by gma:AciX8_2724.
- H2O + Nicotinamide ribonucleotide <=> N-Ribosylnicotinamide + Phosphate in the cytosol. Nicotinamide ribonucleotide phosphohydrolase (EC 3.1.3.5), encoded by caer:CSV91_05420 or bih:BIP78_1623.
- Phosphate + N-Ribosylnicotinamide <=> Nicotinamide + H+ + Ribose 1-phosphate in the cytosol. N-Ribosylnicotinamide:orthophosphate ribosyltransferase (EC 2.4.2.1), encoded by olo:ADJ70_08330.
- Nicotinate D-ribonucleoside + Phosphate <=> H+ + Niacin + Ribose 1-phosphate in the cytosol. Nicotinate D-ribonucleoside:orthophosphate ribosyltransferase (EC 2.4.2.1), encoded by olo:ADJ70_08330.
- PPi + Nicotinate ribonucleotide <=> PRPP + Niacin in the cytosol. Nicotinate Phosphoribosyltransferase (EC 2.4.2.11), encoded by caer:CSV91_03995 or aaxa:NCTC10138_01451.
- H2O + N-Ribosylnicotinamide => beta-D-Ribofuranose + H+ + Nicotinamide in the cytosol. N-ribosylnicotinamide ribohydrolase (EC 3.2.2.-, 3.2.2.1), encoded by caer:CSV91_08145.
- ATP + Nicotinamide ribonucleotide <=> NAD + PPi in the cytosol. Atp:Nicotinamide-Nucleotide Adenylyltransferase, Nucleus (EC 2.7.7.1, 2.7.7.18), encoded by bfi:CIY_18840 or caer:CSV91_03555 or mul:MUL_3692.
- H2O + Nicotinamide ribonucleotide <=> NH3 + Nicotinate ribonucleotide in the cytosol. Nicotinamide-D-ribonucleotide amidohydrolase (EC 3.5.1.42), encoded by caer:CSV91_03220.
- Deamido-NAD + H2O <=> Nicotinate ribonucleotide + AMP + 2 H+ in the cytosol. Deamino-NAD+ nucleotidohydrolase (EC 3.6.1.22, 3.6.1.9), encoded by gma:AciX8_2724.
- H2O + Nicotinate ribonucleotide => Nicotinate D-ribonucleoside + Phosphate in the cytosol. Nicotinate D-ribonucleotide phosphohydrolase (EC 3.1.3.5), encoded by caer:CSV91_05420 or bih:BIP78_1623.
- ATP + Nicotinate ribonucleotide => PPi + Deamido-NAD in the cytosol. Atp:Nicotinamide-Nucleotide Adenylyltransferase, Nucleus (EC 2.7.7.1, 2.7.7.18), encoded by bfi:CIY_18840 or caer:CSV91_03555 or mul:MUL_3692.
- H2O + ATP + L-Glutamine + Deamido-NAD => NAD + PPi + AMP + L-Glutamate + 2 H+ in the cytosol. Nad(+) Synthase (Glutamine-Hydrolysing) (EC 6.3.5.1), encoded by caer:CSV91_04420 or caer:CSV91_01250.
- O2 + L-Aspartate => H2O2 + Iminoaspartate in the cytosol. L-Aspartate Oxidase (EC 1.4.3.16), encoded by caer:CSV91_08450.
- Iminoaspartate + Glycerone-phosphate => Quinolinate + 2 H2O + Phosphate + H+ in the cytosol. Quinolinate Synthase (EC 2.5.1.72), encoded by caer:CSV91_08445.
- ATP + NAD <=> NADP + ADP + H+ in the cytosol. Rxnbwi-19.X (EC 2.7.1.23), encoded by caer:CSV91_02545.

Genes: gma:AciX8_2724, caer:CSV91_03995, aaxa:NCTC10138_01451, caer:CSV91_05420, bih:BIP78_1623, bfi:CIY_18840, caer:CSV91_03555, mul:MUL_3692, caer:CSV91_03220, olo:ADJ70_08330, caer:CSV91_08145, caer:CSV91_08445, caer:CSV91_04420, caer:CSV91_01250, caer:CSV91_08450, caer:CSV91_02545